Glutathione metabolism - Flavobacterium psychrophilum FPG101
KEGG pathway fpy00480
Organism: Flavobacterium psychrophilum FPG101 (Prokaryotes > Bacteria > Bacteroidota > Flavobacterium)
Projected from a reference pathway through KEGG orthologs, so not all of it need apply to this organism.
Class: Metabolism > Metabolism of other amino acids

Reactions:
  Glutathione => Glutathione disulfide. Hydrogen peroxide + 2 Glutathione <=> Glutathione disulfide + 2 H2O (R00274, EC 1.11.1.9). Catalysed by glutathione peroxidase: FPG101_09400.
  Glutathione => Cys-Gly + L-Glutamate. Glutathione + H2O <=> Cys-Gly + L-Glutamate (R00494, EC 3.4.19.13). Catalysed by gamma-glutamyltranspeptidase / glutathione hydrolase: FPG101_05315.
  Cys-Gly => Glycine + L-Cysteine. Cys-Gly + H2O <=> L-Cysteine + Glycine (R00899, EC 3.4.11.2, 3.4.13.-). Catalysed by aminopeptidase N: FPG101_06940; dipeptidase D: FPG101_04210.
  Glutathione + L-Amino acid => (5-L-Glutamyl)-L-amino acid + Cys-Gly. Glutathione + L-Amino acid <=> Cys-Gly + (5-L-Glutamyl)-L-amino acid (R01262, EC 2.3.2.2). Catalysed by gamma-glutamyltranspeptidase / glutathione hydrolase: FPG101_05315.
  R-S-Glutathione => R-S-Cysteinylglycine + L-Glutamate. R-S-Glutathione + H2O <=> R-S-Cysteinylglycine + L-Glutamate (R03916, EC 2.3.2.2). Catalysed by gamma-glutamyltranspeptidase / glutathione hydrolase: FPG101_05315.
  R-S-Cysteinylglycine => S-Substituted L-cysteine + Glycine. R-S-Cysteinylglycine + H2O <=> S-Substituted L-cysteine + Glycine (R04951, EC 3.4.11.2, 3.4.13.-). Catalysed by aminopeptidase N: FPG101_06940; dipeptidase D: FPG101_04210.
  NADP+ => NADPH. Isocitrate + NADP+ <=> 2-Oxoglutarate + CO2 + NADPH + H+ (R00267, EC 1.1.1.42). Catalysed by isocitrate dehydrogenase: FPG101_04510.
